Thiamine metabolism - Burkholderia multivorans ATCC 17616 (JGI)
KEGG pathway bmu00730
Organism: Burkholderia multivorans ATCC 17616 (JGI) (Prokaryotes > Bacteria > Betaproteobacteria > Burkholderia)
Genes are placed on KEGG's reference pathway by orthology. The organism may not use every step.
Class: Metabolism > Metabolism of cofactors and vitamins

## Thiamine biosynthesis, prokaryotes, AIR (+ DXP/glycine) => TMP/TPP (module M00895, partly present)
1) Sulfur-carrier protein => Adenylyl-[sulfur-carrier protein]. Reaction R07459. No gene is listed for this step.
2) Adenylyl-[sulfur-carrier protein] => Thiocarboxy-[sulfur-carrier protein]. Reaction R07461. No gene is listed for this step.
3) New starting compound: Glycine => Iminoglycine. Glycine + Oxygen <=> Iminoglycine + Hydrogen peroxide (R07463, EC 1.4.3.19). Catalysed by glycine oxidase: Bmul_0313.
4) 1-Deoxy-D-xylulose 5-phosphate + Iminoglycine + Thiocarboxy-[sulfur-carrier protein] => 2-[(2R,5Z)-2-Carboxy-4-methylthiazol-5(2H)-ylidene]ethyl phosphate. 1-Deoxy-D-xylulose 5-phosphate + Iminoglycine + Thiocarboxy-[sulfur-carrier protein] <=> 2-[(2R,5Z)-2-Carboxy-4-methylthiazol-5(2H)-ylidene]ethyl phosphate + Sulfur-carrier protein + 2 H2O (R10247, EC 2.8.1.10). Catalysed by thiazole synthase: Bmul_0315.
5) 2-[(2R,5Z)-2-Carboxy-4-methylthiazol-5(2H)-ylidene]ethyl phosphate => 2-(2-Carboxy-4-methylthiazol-5-yl)ethyl phosphate. Reaction R09977. No gene is listed for this step.
6) New starting compound: Aminoimidazole ribotide => 4-Amino-2-methyl-5-(phosphooxymethyl)pyrimidine. Aminoimidazole ribotide + S-Adenosyl-L-methionine <=> 4-Amino-2-methyl-5-(phosphooxymethyl)pyrimidine + 5'-Deoxyadenosine + L-Methionine + Formate + CO (R03472, EC 4.1.99.17). Catalysed by phosphomethylpyrimidine synthase: Bmul_2081.
7) 4-Amino-2-methyl-5-(phosphooxymethyl)pyrimidine => 4-Amino-5-hydroxymethyl-2-methylpyrimidine diphosphate. ATP + 4-Amino-2-methyl-5-(phosphooxymethyl)pyrimidine <=> ADP + 4-Amino-5-hydroxymethyl-2-methylpyrimidine diphosphate (R04509, EC 2.7.4.7). Catalysed by hydroxymethylpyrimidine/phosphomethylpyrimidine kinase: Bmul_2527, Bmul_1236.
8) 4-Amino-5-hydroxymethyl-2-methylpyrimidine diphosphate + 2-(2-Carboxy-4-methylthiazol-5-yl)ethyl phosphate => Thiamin monophosphate. 4-Amino-5-hydroxymethyl-2-methylpyrimidine diphosphate + 2-(2-Carboxy-4-methylthiazol-5-yl)ethyl phosphate <=> Thiamin monophosphate + Diphosphate + CO2 (R10712, EC 2.5.1.3). Catalysed by thiamine-phosphate pyrophosphorylase: Bmul_0316, Bmul_4895.
9) Thiamin monophosphate => Thiamin diphosphate. ATP + Thiamin monophosphate <=> ADP + Thiamin diphosphate (R00617, EC 2.7.4.16). Catalysed by thiamine-monophosphate kinase: Bmul_2755.

## Thiamine salvage pathway, HMP/HET => TMP (module M00899, partly present)
1) 5-(2-Hydroxyethyl)-4-methylthiazole => 4-Methyl-5-(2-phosphooxyethyl)thiazole. Reaction R04448. No gene is listed for this step.
2) New starting compound: 4-Amino-5-hydroxymethyl-2-methylpyrimidine => 4-Amino-2-methyl-5-(phosphooxymethyl)pyrimidine. ATP + 4-Amino-5-hydroxymethyl-2-methylpyrimidine <=> ADP + 4-Amino-2-methyl-5-(phosphooxymethyl)pyrimidine (R03471, EC 2.7.1.49). Catalysed by hydroxymethylpyrimidine/phosphomethylpyrimidine kinase: Bmul_2527, Bmul_1236.
3) 4-Amino-2-methyl-5-(phosphooxymethyl)pyrimidine => 4-Amino-5-hydroxymethyl-2-methylpyrimidine diphosphate. Reaction R04509 (Bmul_2527, Bmul_1236), as in step 7 of module M00895.
4) 4-Amino-5-hydroxymethyl-2-methylpyrimidine diphosphate + 4-Methyl-5-(2-phosphooxyethyl)thiazole => Thiamin monophosphate. 4-Amino-5-hydroxymethyl-2-methylpyrimidine diphosphate + 4-Methyl-5-(2-phosphooxyethyl)thiazole <=> Diphosphate + Thiamin monophosphate (R03223, EC 2.5.1.3). Catalysed by thiamine-phosphate pyrophosphorylase: Bmul_0316, Bmul_4895.

## Further reactions
* Thiamin monophosphate => Thiamine. Thiamin monophosphate + H2O <=> Thiamine + Orthophosphate (R02135, EC 3.1.3.100). Catalysed by ribosome biogenesis GTPase / thiamine phosphate phosphatase: Bmul_2227.
* Thiamin diphosphate => Thiamin monophosphate. Thiamin diphosphate + H2O <=> Thiamin monophosphate + Orthophosphate (R00615, EC 3.6.1.-). Catalysed by ribosome biogenesis GTPase / thiamine phosphate phosphatase: Bmul_2227.
* Thiamin diphosphate => Thiamin triphosphate. Thiamin diphosphate + ADP <=> Thiamin triphosphate + AMP (R11319, EC 2.7.4.3). Catalysed by adenylate kinase: Bmul_0748.
* D-Glyceraldehyde 3-phosphate + Pyruvate => 1-Deoxy-D-xylulose 5-phosphate. Pyruvate + D-Glyceraldehyde 3-phosphate <=> 1-Deoxy-D-xylulose 5-phosphate + CO2 (R05636, EC 2.2.1.7). Catalysed by 1-deoxy-D-xylulose-5-phosphate synthase: Bmul_4820, Bmul_5943.
* [Enzyme]-cysteine + L-Cysteine => [Enzyme]-S-sulfanylcysteine. [Enzyme]-cysteine + L-Cysteine <=> [Enzyme]-S-sulfanylcysteine + L-Alanine (R07460, EC 2.8.1.7). Catalysed by cysteine desulfurase: Bmul_1144, Bmul_5190.
